Aminoacyl-tRNA biosynthesis in Zymoseptoria tritici
Subsystem of Zymoseptoria_tritici_st99ch_3d1_gca_900184105.ST99CH_3D1-O--79.24207427904297 (icakin/zt-temperature-prothioconazole), a genome-scale metabolic model of Zymoseptoria tritici. It holds 19 reactions and 21 genes.
The model file names no subsystems; reactions are grouped by the subsystem or pathway that their identifiers have in BiGG, VMH, KEGG or MetaCyc, so a group may be only a fragment of its pathway.

- ATP(4-) + TRNA(Tyr) + L-tyrosine zwitterion => AMP(2-) + diphosphate(3-) + Tyr-tRNA(Tyr) in the cytosol. L-Tyrosine:tRNA(Tyr) ligase (AMP-forming) (6.1.1.1), encoded by SMR44438.
- ATP(4-) + L-methionine zwitterion + TRNA(Met) => AMP(2-) + Met-tRNA(Met) + diphosphate(3-) in the cytosol. L-Methionine:tRNAMet ligase (AMP-forming) (6.1.1.10), encoded by SMR57419.
- ATP(4-) + L-serine zwitterion + TRNA(Ser) => AMP(2-) + diphosphate(3-) + Ser-tRNA(Ser) in the cytosol. L-Serine:tRNA(Ser) ligase (AMP-forming) (6.1.1.11), encoded by SMR43852 or SMR59438.
- L-aspartate + ATP(4-) + TRNA(Asp) => AMP(2-) + Asp-tRNA(Asp) + diphosphate(3-) in the cytosol. L-Aspartate:tRNA(Asp) ligase (AMP-forming) (6.1.1.12|6.1.1.23), encoded by SMR44852.
- ATP(4-) + glycine zwitterion + TRNA(Gly) => AMP(2-) + Gly-tRNA(Gly) + diphosphate(3-) in the cytosol. glycine:tRNA(Gly) ligase (AMP-forming) (6.1.1.14), encoded by SMR59896.
- ATP(4-) + L-proline zwitterion + TRNA(Pro) => AMP(2-) + diphosphate(3-) + Pro-tRNA(Pro) in the cytosol. L-proline:tRNA(Pro) ligase (AMP-forming) (6.1.1.15), encoded by SMR61405.
- ATP(4-) + L-cysteine zwitterion + TRNA(Cys) => AMP(2-) + Cys-tRNA(Cys) + diphosphate(3-) in the cytosol. L-Cysteine:tRNA(Cys) ligase (AMP-forming) (6.1.1.16), encoded by SMR59546.
- ATP(4-) + L-glutamine zwitterion + TRNA(Gln) => AMP(2-) + Gln-tRNA(Gln) + diphosphate(3-) in the cytosol. L-Glutamine:tRNA(Gln) ligase (AMP-forming) (6.1.1.18), encoded by SMR62890.
- L-argininium + ATP(4-) + TRNA(Arg) => AMP(2-) + Arg-tRNA(Arg) + diphosphate(3-) in the cytosol. L-Arginine:tRNA(Arg) ligase (AMP-forming) (6.1.1.19), encoded by SMR50261.
- ATP(4-) + TRNA(Trp) + L-tryptophan zwitterion => AMP(2-) + diphosphate(3-) + Trp-tRNA(Trp) in the cytosol. L-Tryptophan -tRNA(Trp) ligase (AMP-forming) (6.1.1.2), encoded by SMR43957.
- ATP(4-) + L-phenylalanine zwitterion + TRNA(Phe) => AMP(2-) + Phe-tRNA(Phe) + diphosphate(3-) in the cytosol. L-Phenylalanine:tRNA(Ala) ligase (AMP-forming) (6.1.1.20), encoded by SMR51709.
- ATP(4-) + L-histidine zwitterion + TRNA(His) => AMP(2-) + His-tRNA(His) + diphosphate(3-) in the cytosol. L-Histidine:tRNA(His) ligase (AMP-forming) (6.1.1.21), encoded by SMR52299.
- L-asparagine zwitterion + ATP(4-) + TRNA(Asn) => AMP(2-) + Asn-tRNA(Asn) + diphosphate(3-) in the cytosol. L-Asparagine:tRNA(Asn) ligase (AMP-forming) (6.1.1.22), encoded by SMR56362.
- ATP(4-) + L-threonine zwitterion + TRNA(Thr) => AMP(2-) + diphosphate(3-) + Thr-tRNA(Thr) in the cytosol. L-Threonine:tRNA(Thr) ligase (AMP-forming) (6.1.1.3), encoded by SMR63394.
- ATP(4-) + L-leucine zwitterion + TRNA(Leu) => AMP(2-) + Leu-tRNA(Leu) + diphosphate(3-) in the cytosol. L-Leucine:tRNA(Leu) ligase (AMP-forming) (6.1.1.4), encoded by SMR44640.
- ATP(4-) + L-isoleucine zwitterion + TRNA(Ile) => AMP(2-) + Ile-tRNA(Ile) + diphosphate(3-) in the cytosol. L-Isoleucine:tRNA(Ile) ligase (AMP-forming) (6.1.1.5), encoded by SMR44409 or SMR43723.
- ATP(4-) + L-lysinium + TRNA(Lys) => AMP(2-) + Lys-tRNA(Lys) + diphosphate(3-) in the cytosol. L-lysine:tRNALys ligase (AMP-forming) (6.1.1.6), encoded by SMR51798.
- L-alanine zwitterion + ATP(4-) + TRNA(Ala) => Ala-tRNA(Ala) + AMP(2-) + diphosphate(3-) in the cytosol. L-Alanine:tRNA(Ala) ligase (AMP-forming) (6.1.1.7), encoded by SMR54044.
- ATP(4-) + TRNA(Val) + L-valine zwitterion => AMP(2-) + diphosphate(3-) + Val-tRNA(Val) in the cytosol. L-Valine:tRNAVal ligase (AMP-forming) (6.1.1.9), encoded by SMR53945.

Genes: SMR44438, SMR57419, SMR43852, SMR59438, SMR44852, SMR59896, SMR61405, SMR59546, SMR62890, SMR50261, SMR43957, SMR51709, SMR52299, SMR56362, SMR63394, SMR44640, SMR44409, SMR43723, SMR51798, SMR54044, SMR53945